One subsystem of Path2Models BMID000000141207, a genome-scale metabolic model of Prochlorococcus marinus subsp. pastoris (strain CCMP1986 / MED4): 38 reactions and 25 genes.
The model assigns no subsystems; reactions are grouped by the KEGG pathway of their KEGG reaction, so a group may be only a fragment of its pathway. Arrows are two-way because the pipeline did not curate directions.

1. D-fructose-1,6-bisphosphate D-glyceraldehyde-3-phosphate-lyase (glycerone-phosphate-forming), EC 4.1.2.13
   D-fructofuranose 1,6-bisphosphate(4-) <-> D-glyceraldehyde 3-phosphate + glycerone phosphate  (intracellular)
   Genes: PMM0781

2. D-glyceraldehyde-3-phosphate:NAD+ oxidoreductase (phosphorylating), EC 1.2.1.12, 1.2.1.13, 1.2.1.59
   H(+) + NADH(2-) + 3-phosphonato-D-glyceroyl phosphate(4-) <-> D-glyceraldehyde 3-phosphate + NAD(+) + phosphate  (intracellular)
   Genes: PMM0713 or PMM0023

3. D-glyceraldehyde-3-phosphate aldose-ketose-isomerase, EC 5.3.1.1
   glycerone phosphate <-> D-glyceraldehyde 3-phosphate  (intracellular)
   Genes: PMM0829

4. D-glyceraldehyde-3-phosphate:NADP+ oxidoreductase (phosphorylating), EC 1.2.1.13, 1.2.1.59
   H(+) + 3-phosphonato-D-glyceroyl phosphate(4-) + NADPH <-> NADP(+) + D-glyceraldehyde 3-phosphate + phosphate  (intracellular)
   Genes: PMM0023 or PMM0713

5. Acetaldehyde:NADP+ oxidoreductase, EC 1.2.1.3, 1.2.1.4, 1.2.1.5
   H2O + NADP(+) + acetaldehyde <-> 2 H(+) + acetate + NADPH  (intracellular)
   Genes: PMM0331

6. Acetaldehyde:NAD+ oxidoreductase, EC 1.17.1.4, 1.2.1.18, 1.2.1.19, 1.2.1.21, 1.2.1.22, 1.2.1.24, 1.2.1.28, 1.2.1.3, 1.2.1.31, 1.2.1.32, 1.2.1.36, 1.2.1.39, 1.2.1.41, 1.2.1.46, 1.2.1.47, 1.2.1.48, 1.2.1.5, 1.2.1.69, 1.2.1.8, 1.5.1.12
   H2O + acetaldehyde + NAD(+) <-> 2 H(+) + NADH(2-) + acetate  (intracellular)
   Genes: PMM0331

7. Acetate:CoA ligase (AMP-forming), EC 6.2.1.1
   diphosphate(3-) + AMP + acetyl-CoA(4-) <-> CoA + acetate + ATP  (intracellular)
   Genes: PMM0619

8. Acetate:CoA ligase (ADP-forming), EC 6.2.1.13
   CoA + acetate + ATP <-> acetyl-CoA(4-) + ADP + phosphate  (intracellular)
   Genes: PMM0619

9. acetyl-CoA:enzyme N6-(dihydrolipoyl)lysine S-acetyltransferase, EC 2.3.1.12
   dihydrolipoylprotein + acetyl-CoA(4-) <-> CoA + [Dihydrolipoyllysine-residue acetyltransferase] S-acetyldihydrolipoyllysine  (intracellular)
   Genes: PMM0405 or PMM0930 or PMM1229 or PMM1288 or PMM1298

10. R03270, EC 1.2.4.1
   H(+) + [Dihydrolipoyllysine-residue acetyltransferase] S-acetyldihydrolipoyllysine + Thiamine diphosphate <-> 2-Hydroxyethyl-ThPP + Enzyme N6-(lipoyl)lysine  (intracellular)
   Genes: PMM0930 or PMM1229 or PMM1288 or PMM0405 or PMM1298

11. pyruvate:thiamin diphosphate acetaldehydetransferase (decarboxylating), EC 1.2.4.1, 2.2.1.6, 4.1.1.1
   H(+) + H(+) + pyruvate + Thiamine diphosphate <-> CO(2) + 2-Hydroxyethyl-ThPP  (intracellular)
   Genes: PMM0930 or PMM1229 or PMM1288 or PMM0526 or PMM1154 or PMM0405 or PMM1298

12. pyruvate:ferredoxin 2-oxidoreductase (CoA-acetylating), EC 1.2.7.-, 1.2.7.1
   H(+) + CO(2) + reduced ferredoxin + acetyl-CoA(4-) <-> CoA + oxidized ferredoxin + pyruvate  (intracellular)
   Genes: PMM0405 or PMM0930 or PMM1229 or PMM1288 or PMM1298

13. ATP:pyruvate 2-O-phosphotransferase, EC 2.7.1.40
   pyruvate + ATP <-> H(+) + ADP + phosphoenolpyruvate  (intracellular)
   Genes: PMM0912 or PMM0046

14. 2-phospho-D-glycerate hydro-lyase (phosphoenolpyruvate-forming), EC 4.2.1.11
   H2O + phosphoenolpyruvate <-> 2-phospho-D-glycerate  (intracellular)
   Genes: PMM0208

15. 2-Phospho-D-glycerate 2,3-phosphomutase, EC 5.4.2.1, 5.4.2.4
   3-phospho-D-glycerate <-> 2-phospho-D-glycerate  (intracellular)
   Genes: PMM0515 or PMM1434

16. ATP:oxaloacetate carboxy-lyase (transphosphorylating;phosphoenolpyruvate-forming), EC 4.1.1.49
   CO(2) + ADP + phosphoenolpyruvate <-> ATP + oxaloacetate  (intracellular)
   Genes: PMM1575

17. GTP:oxaloacetate carboxy-lyase (adding GTP;phosphoenolpyruvate-forming), EC 4.1.1.32
   H(+) + oxaloacetate + GTP <-> CO(2) + GDP(2-) + phosphoenolpyruvate  (intracellular)
   Genes: PMM1575

18. ITP:oxaloacetate carboxy-lyase (adding ITP; phosphoenolpyruvate-forming), EC 4.1.1.32, 4.1.1.49
   H(+) + CO(2) + phosphoenolpyruvate + IDP <-> ITP(3-) + oxaloacetate  (intracellular)
   Genes: PMM1575

19. enzyme N6-(dihydrolipoyl)lysine:NAD+ oxidoreductase, EC 1.8.1.4
   H(+) + NADH(2-) + Enzyme N6-(lipoyl)lysine <-> dihydrolipoylprotein + NAD(+)  (intracellular)
   Genes: PMM1298 or PMM0405 or PMM0930 or PMM1229 or PMM1288

20. ethanol:NAD+ oxidoreductase, EC 1.1.1.1, 1.1.1.6, 1.1.1.71, 1.1.1.78
   H(+) + NADH(2-) + acetaldehyde <-> ethanol + NAD(+)  (intracellular)
   Genes: PMM1234

21. Ethanol:NADP+ oxidoreductase, EC 1.1.1.1, 1.1.1.184, 1.1.1.191, 1.1.1.2, 1.1.1.21, 1.1.1.215, 1.1.1.263, 1.1.1.265, 1.1.1.283, 1.1.1.71, 1.1.1.72, 1.1.1.79, 1.1.1.91
   H(+) + NADPH + acetaldehyde <-> ethanol + NADP(+)  (intracellular)
   Genes: PMM1234

22. ethanol:cytochrome c oxidoreductase, EC 1.1.2.8
   2 H(+) + 2 ferrocytochrome c + acetaldehyde <-> 2 ferricytochrome c + ethanol  (intracellular)
   Genes: PMM1234

23. ethanol:cytochrome c oxidoreductase, EC 1.1.2.7
   2 H(+) + 2 a reduced cytochrome cL + acetaldehyde <-> ethanol + 2 Cytochrome cL  (intracellular)
   Genes: PMM1234

24. D-Fructose-1,6-bisphosphate 1-phosphohydrolase, EC 3.1.3.11
   H2O + D-fructofuranose 1,6-bisphosphate(4-) <-> beta-D-fructofuranose 6-phosphate(2-) + phosphate  (intracellular)
   Genes: PMM0767

25. alpha-D-Glucose 6-phosphate ketol-isomerase, EC 5.3.1.9
   beta-D-fructofuranose 6-phosphate(2-) <-> alpha-D-glucose 6-phosphate(2-)  (intracellular)
   Genes: PMM0890

26. alpha-D-Glucose 1-phosphate 1,6-phosphomutase, EC 5.4.2.10, 5.4.2.2, 5.4.2.5, 5.4.2.6, 5.4.2.8
   alpha-D-glucose 6-phosphate(2-) <-> alpha-D-glucose 1-phosphate(2-)  (intracellular)
   Genes: PMM0076

27. alpha-D-Glucose 6-phosphate ketol-isomerase, EC 5.1.3.15, 5.3.1.9
   alpha-D-glucose 6-phosphate(2-) <-> beta-D-glucose 6-phosphate(2-)  (intracellular)
   Genes: PMM0890

28. D-glucose-6-phosphate aldose-ketose-isomerase, EC 5.3.1.9
   beta-D-fructofuranose 6-phosphate(2-) <-> beta-D-glucose 6-phosphate(2-)  (intracellular)
   Genes: PMM0890

29. ATP:beta-D-glucose 6-phosphotransferase, EC 2.7.1.1, 2.7.1.2
   H(+) + beta-D-glucose 6-phosphate(2-) + ADP <-> beta-D-glucose + ATP  (intracellular)
   Genes: PMM0596

30. Polyphosphate:D-glucose 6-phosphotransferase, EC 2.7.1.63
   beta-D-glucose + an oligophosphate <-> an oligophosphate + beta-D-glucose 6-phosphate(2-)  (intracellular)
   Genes: PMM0596

31. Polyphosphate:D-glucose 6-phosphotransferase, EC 2.7.1.63
   an oligophosphate + alpha-D-glucose <-> an oligophosphate + alpha-D-glucose 6-phosphate(2-)  (intracellular)
   Genes: PMM0596

32. ATP:alpha-D-glucose 6-phosphotransferase, EC 2.7.1.1, 2.7.1.2
   H(+) + alpha-D-glucose 6-phosphate(2-) + ADP <-> ATP + alpha-D-glucose  (intracellular)
   Genes: PMM0596

33. alpha-D-Glucose 6-phosphate phosphohydrolase, EC 3.1.3.9
   H2O + alpha-D-glucose 6-phosphate(2-) <-> phosphate + alpha-D-glucose  (intracellular)
   Genes: PMM0596

34. ADP:D-glucose 6-phosphotransferase, EC 2.7.1.147
   H(+) + AMP + alpha-D-glucose 6-phosphate(2-) <-> ADP + alpha-D-glucose  (intracellular)
   Genes: PMM0596

35. ADP:D-glucose 6-phosphotransferase, EC 2.7.1.147
   H(+) + AMP + beta-D-glucose 6-phosphate(2-) <-> beta-D-glucose + ADP  (intracellular)
   Genes: PMM0596

36. ATP:D-fructose-6-phosphate 1-phosphotransferase, EC 2.7.1.11
   H(+) + D-fructofuranose 1,6-bisphosphate(4-) + ADP <-> ATP + beta-D-fructofuranose 6-phosphate(2-)  (intracellular)
   Genes: PMM0767

37. ADP:D-fructose-6-phosphate 1-phosphotransferase, EC 2.7.1.146
   H(+) + AMP + D-fructofuranose 1,6-bisphosphate(4-) <-> ADP + beta-D-fructofuranose 6-phosphate(2-)  (intracellular)
   Genes: PMM0767

38. ATP:3-phospho-D-glycerate 1-phosphotransferase, EC 2.7.2.3
   3-phosphonato-D-glyceroyl phosphate(4-) + ADP <-> 3-phospho-D-glycerate + ATP  (intracellular)
   Genes: PMM0195

Subsystem: Glycolysis / Gluconeogenesis